Path2Models BMID000000141608: Valine, leucine and isoleucine biosynthesis
Organism: Desulfovibrio magneticus (strain ATCC 700980 / DSM 13731 / RS-1)
24 reactions and 23 genes.
The model assigns no subsystems; reactions are grouped by the KEGG pathway of their KEGG reaction, so a group may be only a fragment of its pathway. Arrows are two-way because the pipeline did not curate directions.

- H2O + citraconate(2-) <=> D-erythro-3-methylmalate(2-) in the intracellular. R03898 (EC 4.2.1.35), encoded by DMR_15990 or DMR_16000. KEGG R03898.
- NADH(2-) + CO(2) + 2-oxobutanoate <=> D-erythro-3-methylmalate(2-) + NAD(+) in the intracellular. (2R,3S)-3-methylmalate:NAD+ oxidoreductase (EC 1.1.1.85, 1.1.1.n5), encoded by DMR_16010. KEGG R00994.
- H(+) + NADH(2-) + (2S)-2-isopropyl-3-oxosuccinate(2-) <=> NAD(+) + (2R,3S)-3-isopropylmalate(2-) in the intracellular. 3-Isopropylmalate:NAD+ oxidoreductase (EC 1.1.1.85), encoded by DMR_16010. KEGG R04426.
- (2R,3S)-3-isopropylmalate(2-) <=> 2-isopropylmaleate(2-) + H2O in the intracellular. 3-Isopropylmalate hydro-lyase (EC 4.2.1.33), encoded by DMR_15990 or DMR_16000 or MetaCyc_GHJL_1613_MONOMER or MetaCyc_GHJL_1614_MONOMER. KEGG R04001.
- (2S)-2-isopropylmalate(2-) <=> 2-isopropylmaleate(2-) + H2O in the intracellular. 2-Isopropylmalate hydro-lyase (EC 4.2.1.33), encoded by DMR_15990 or DMR_16000 or MetaCyc_GHJL_1613_MONOMER or MetaCyc_GHJL_1614_MONOMER. KEGG R03968.
- H(+) + NADH(2-) + NH4(+) + 4-methyl-2-oxopentanoate <=> L-leucine zwitterion + H2O + NAD(+) in the intracellular. L-leucine:NAD+ oxidoreductase (deaminating) (EC 1.4.1.9), encoded by DMR_16060 or DMR_25320. KEGG R01088.
- 4-methyl-2-oxopentanoate + L-glutamate <=> L-leucine zwitterion + 2-oxoglutarate in the intracellular. L-Leucine:2-oxoglutarate aminotransferase (EC 2.6.1.42, 2.6.1.6, 2.6.1.67), encoded by DMR_16060 or DMR_25320 or MetaCyc_GHJL_2560_MONOMER. KEGG R01090.
- 3-methyl-2-oxobutanoate + L-glutamate <=> L-valine zwitterion + 2-oxoglutarate in the intracellular. L-Valine:2-oxoglutarate aminotransferase (EC 2.6.1.42, 2.6.1.6), encoded by DMR_16060 or DMR_25320 or MetaCyc_GHJL_2560_MONOMER. KEGG R01214.
- 2-oxoglutarate + L-isoleucine zwitterion <=> (S)-3-methyl-2-oxovalerate + L-glutamate in the intracellular. L-Isoleucine:2-oxoglutarate aminotransferase (EC 2.6.1.42, 2.6.1.67), encoded by DMR_16060 or DMR_25320 or MetaCyc_GHJL_2560_MONOMER. KEGG R02199.
- H2O + (S)-3-methyl-2-oxovalerate <=> (2R,3R)-2,3-dihydroxy-3-methylpentanoate in the intracellular. (R)-2,3-Dihydroxy-3-methylpentanoate hydro-lyase (EC 4.2.1.9), encoded by DMR_00250 or MetaCyc_GHJL_25_MONOMER. KEGG R05070.
- H(+) + (R)-3-hydroxy-3-methyl-2-oxopentanoate + NADPH <=> (2R,3R)-2,3-dihydroxy-3-methylpentanoate + NADP(+) in the intracellular. (R)-2,3-Dihydroxy-3-methylpentanoate:NADP+ oxidoreductase (isomerizing) (EC 1.1.1.86), encoded by DMR_21850. KEGG R05068.
- H(+) + 3-hydroxy-3-methyl-2-oxobutanoate + NADPH <=> NADP(+) + 2,3-dihydroxy-3-methylbutanoate in the intracellular. (R)-2,3-Dihydroxy-3-methylbutanoate:NADP+ oxidoreductase (isomerizing) (EC 1.1.1.86), encoded by DMR_21850. KEGG R04440.
- 2,3-dihydroxy-3-methylbutanoate <=> H2O + 3-methyl-2-oxobutanoate in the intracellular. 2,3-Dihydroxy-3-methylbutanoate hydro-lyase (EC 4.2.1.9), encoded by DMR_00250 or MetaCyc_GHJL_25_MONOMER. KEGG R01209, R04441.
- H2O + acetyl-CoA(4-) + 3-methyl-2-oxobutanoate <=> H(+) + CoA + (2S)-2-isopropylmalate(2-) in the intracellular. acetyl-CoA:3-methyl-2-oxobutanoate C-acetyltransferase (thioester-hydrolysing, carboxymethyl-forming) (EC 2.3.3.13, 4.1.3.12), encoded by DMR_15980 or DMR_17880 or MetaCyc_GHJL_1612_MONOMER. KEGG R01213.
- 3-methyl-2-oxobutanoate + L-alanine zwitterion <=> L-valine zwitterion + pyruvate in the intracellular. L-Valine:pyruvate aminotransferase (EC 2.6.1.66), encoded by DMR_16060 or DMR_25320. KEGG R01215.
- H(+) + 2-oxobutanoate + pyruvate <=> (S)-2-hydroxy-2-ethyl-3-oxobutanoate + CO(2) in the intracellular. pyruvate:2-oxobutanoate acetaldehydetransferase (decarboxylating) (EC 2.2.1.6, 4.1.3.18), encoded by DMR_21830 or DMR_21840 or DMR_34170 or DMR_34180 or MetaCyc_GHJL_2206_MONOMER or MetaCyc_GHJL_2207_MONOMER. KEGG R08648.
- (S)-2-hydroxy-2-ethyl-3-oxobutanoate <=> (R)-3-hydroxy-3-methyl-2-oxopentanoate in the intracellular. (S)-2-Aceto-2-hydroxybutanoate:NADP+ oxidoreductase (isomerizing) (EC 1.1.1.86, 5.4.99.3), encoded by DMR_21850. KEGG R05069.
- H(+) + 2 pyruvate <=> CO(2) + 2-acetyllactate in the intracellular. pyruvate:pyruvate acetaldehydetransferase (decarboxylating) (EC 2.2.1.6, 4.1.3.18), encoded by DMR_21830 or DMR_21840 or DMR_34170 or DMR_34180 or MetaCyc_GHJL_2206_MONOMER or MetaCyc_GHJL_2207_MONOMER. KEGG R00006, R00226.
- 3-hydroxy-3-methyl-2-oxobutanoate <=> 2-acetyllactate in the intracellular. 2-Acetolactate methylmutase (EC 1.1.1.86, 5.4.99.3), encoded by DMR_21850. KEGG R03052, R05071.
- H(+) + (2S)-2-isopropyl-3-oxosuccinate(2-) <=> CO(2) + 4-methyl-2-oxopentanoate in the intracellular. R01652 (EC 1.1.1.85), encoded by DMR_16010. KEGG R01652.
- H(+) + NADH(2-) + NH4(+) + 3-methyl-2-oxobutanoate <=> L-valine zwitterion + H2O + NAD(+) in the intracellular. L-Valine:NAD+ oxidoreductase(deaminating) (EC 1.4.1.23, 1.4.1.9), encoded by DMR_16060 or DMR_25320. KEGG R01434.
- H2O + L-isoleucine zwitterion + NAD(+) <=> H(+) + NADH(2-) + NH4(+) + (S)-3-methyl-2-oxovalerate in the intracellular. L-Isoleucine:NAD+ oxidoreductase(deaminating) (EC 1.4.1.9), encoded by DMR_16060 or DMR_25320. KEGG R02196.
- NH4(+) + 2-oxobutanoate <=> L-threonine zwitterion in the intracellular. L-threonine ammonia-lyase (2-oxobutanoate-forming) (EC 4.3.1.19), encoded by DMR_05920 or MetaCyc_GHJL_598_MONOMER or MetaCyc_GHJL_1560_MONOMER. KEGG R00996.
- H2O + citraconate(2-) <=> D-citramalate(2-) in the intracellular. (R)-2-Methylmalate hydro-lyase (EC 4.2.1.35), encoded by DMR_15990 or DMR_16000. KEGG R03896.

Genes: DMR_05920, MetaCyc_GHJL_598_MONOMER, MetaCyc_GHJL_1560_MONOMER, DMR_16060, DMR_25320, MetaCyc_GHJL_2560_MONOMER, DMR_15990, DMR_16000, DMR_16010, DMR_21850, MetaCyc_GHJL_1613_MONOMER, MetaCyc_GHJL_1614_MONOMER, DMR_15980, DMR_17880, MetaCyc_GHJL_1612_MONOMER, DMR_00250, MetaCyc_GHJL_25_MONOMER, DMR_21830, DMR_21840, DMR_34170, DMR_34180, MetaCyc_GHJL_2206_MONOMER, MetaCyc_GHJL_2207_MONOMER